One subsystem of reduced_model_S38 (LewisLabUCSD/iCHO3K), a genome-scale metabolic model of an organism or community that the file does not name: 32 reactions and 30 genes.

1. 5-dehydro-D-gluconate reductase, EC 1.1.1, 1.1.1.69
   NADP+ + d-gluconate ⇌ H+ + NADPH + 5-dehydro-d-gluconate  (cytosol)

2. GapFill-R01738
   NAD+ + d-gluconate ⇌ H+ + NADH + 5-dehydro-d-gluconate  (cytosol)
   Genes: Akr1b1 or Akr1b8

3. arabinose reductase, EC 1.1.1.2, 1.1.1.21
   H+ + NADPH + l-arabinose → NADP+ + l arabinitol c5h12o5  (cytosol)
   Genes: Akr1b8 or Akr1b1 or LOC100757262 or LOC100758120

4. L-arabinitol 4-dehydrogenase, EC 1.1.1.12
   NAD+ + l arabinitol c5h12o5 ⇌ H+ + NADH + l-xylulose  (cytosol)

5. xylulose reductase, EC 1.1.1.10
   H+ + NADPH + l-xylulose ⇌ NADP+ + xylitol c5h12o5  (cytosol)
   Genes: Dcxr

6. Xylitol:NADP+ Oxidoreductase
   H+ + NADPH + aldehydo-d-xylose ⇌ NADP+ + xylitol c5h12o5  (cytosol)
   Genes: Akr1b1 or Akr1b8 or LOC100757262 or LOC100758120

7. xylitol dehydrogenase (D-xyulose-forming)
   NAD+ + xylitol c5h12o5 ⇌ H+ + NADH + d-xylulose  (cytosol)

8. Gluconokinase
   atp c10h12n5o13p3 [cytosol] + d-gluconate [cytosol] ⇌ H+ [cytosol] + adp c10h12n5o10p2 [cytosol] + 6-phospho-d-gluconate [endoplasmic reticulum]
   Genes: Idnk or LOC103158792

9. phosphogluconate dehydrogenase, endoplasmic reticulum, EC 1.1.1.351, 1.1.1.44
   6-phospho-d-gluconate + NADP+ → co2 + NADPH + d-ribulose 5-phosphate(2-)  (endoplasmic reticulum)
   Genes: Pgd

10. D-Ribose-5-phosphate ketol-isomerase Pentose phosphate pathway EC:5.3.1.6
   alpha-d-ribose 5-phosphate ⇌ d-ribulose 5-phosphate(2-)  (endoplasmic reticulum)
   Genes: LOC100763768 or Rpia or LOC100774704

11. glucose-6-phosphate dehydrogenase, endoplasmic reticulum
   d-glucose 6-phosphate + NAD+ ⇌ H+ + 6-phospho-d-glucono-1,5-lactone + NADH  (endoplasmic reticulum)
   Genes: H6pd or G6pd

12. glucose 6-phosphate dehydrogenase, endoplasmic reticulum
   d-glucose 6-phosphate + NADP+ ⇌ H+ + 6-phospho-d-glucono-1,5-lactone + NADPH  (endoplasmic reticulum)
   Genes: H6pd or G6pd

13. 6-phosphogluconolactonase, endoplasmic reticulum, EC 3.1.1.31
   h2o + 6-phospho-d-glucono-1,5-lactone → H+ + 6-phospho-d-gluconate  (endoplasmic reticulum)
   Genes: H6pd

14. Glucose 6-Phosphate Dehydrogenase, EC 1.1.1.363, 1.1.1.49
   3 NADP+ + 3 d-glucose 6-phosphate → 3 H+ + 3 NADPH + 3 6-phospho-d-glucono-1,5-lactone  (cytosol)
   Genes: G6pd

15. 6-phosphogluconolactonase, EC 3.1.1.31
   h2o + 6-phospho-d-glucono-1,5-lactone → H+ + 6-phospho-d-gluconate  (cytosol)
   Genes: Pgls

16. GAUGE-R10221
   NAD+ + 6-phospho-d-gluconate ⇌ NADH + co2 + d-ribulose 5-phosphate(2-)  (cytosol)
   Genes: Pgd

17. ribulose 5-phosphate 3-epimerase, EC 5.1.3.1
   d-ribulose 5-phosphate(2-) ⇌ d-xylulose 5-phosphate(2-)  (cytosol)
   Genes: Rpe

18. transketolase, EC 2.2.1.1
   alpha-d-ribose 5-phosphate + d-xylulose 5-phosphate(2-) ⇌ glyceraldehyde 3-phosphate + sedoheptulose 7-phosphate  (cytosol)
   Genes: Tktl1 or Tkt or Tktl2

19. transaldolase, EC 2.2.1.2
   glyceraldehyde 3-phosphate + sedoheptulose 7-phosphate ⇌ d-fructose 6-phosphate + d-erythrose 4-phosphate  (cytosol)
   Genes: Taldo1 or LOC100773203

20. transketolase, EC 2.2.1.1
   d-xylulose 5-phosphate(2-) + d-erythrose 4-phosphate ⇌ d-fructose 6-phosphate + glyceraldehyde 3-phosphate  (cytosol)
   Genes: Tktl1 or Tkt or Tktl2

21. ribose-5-phosphate isomerase, EC 5.3.1.6
   alpha-d-ribose 5-phosphate ⇌ d-ribulose 5-phosphate(2-)  (cytosol)
   Genes: LOC100763768 or Rpia or LOC100774704

22. phosphogluconate dehydrogenase, EC 1.1.1.351, 1.1.1.44
   NADP+ + 6-phospho-d-gluconate → co2 + NADPH + d-ribulose 5-phosphate(2-)  (cytosol)
   Genes: Pgd

23. L-gulonate 3-dehydrogenase, EC 1.1.1.45
   NAD+ + l-gulonate ⇌ H+ + NADH + 3-dehydro-l-gulonate  (cytosol)
   Genes: Cryl1

24. dehydro-L-gulonate decarboxylase, EC 4.1.1.34
   H+ + 3-dehydro-l-gulonate → co2 + l-xylulose  (cytosol)

25. phosphopentomutase, EC 5.4.2, 5.4.2.2, 5.4.2.7
   alpha-d-ribose 1-phosphate ⇌ alpha-d-ribose 5-phosphate  (cytosol)
   Genes: Pgm1 or Pgm2

26. phosphoribosylpyrophosphate synthetase, EC 2.7.6.1
   atp c10h12n5o13p3 + alpha-d-ribose 5-phosphate ⇌ amp c10h12n5o7p + H+ + 5-phospho-alpha-d-ribose 1-diphosphate  (cytosol)
   Genes: Prps2 or LOC100759137 or Prps1 or LOC100762070

27. 2-Deoxy-D-ribose 1-phosphate 1,5-phosphomutase Pentose phosphate pathway EC:5.4.2.7
   2-deoxy-d-ribose 1-phosphate ⇌ 2-deoxy-d-ribose 5-phosphate  (cytosol)
   Genes: Pgm2

28. deoxyribose-phosphate aldolase, EC 4.1.2.4
   2-deoxy-d-ribose 5-phosphate → acetaldehyde + glyceraldehyde 3-phosphate  (cytosol)
   Genes: Dera

29. Ribitol:NAD+ 2-oxidoreductase Pentose and glucuronate interconversions EC:1.1.1.56, EC 1.1.1.21
   H+ + NADH + d-ribose ⇌ NAD+ + ribitol  (cytosol)

30. GapFill-R01895
   NAD+ + ribitol ⇌ H+ + NADH + d-ribulose  (cytosol)
   Genes: Sord

31. D-ribulokinase
   atp c10h12n5o13p3 + d-ribulose → H+ + adp c10h12n5o10p2 + d-ribulose 5-phosphate(2-)  (cytosol)
   Genes: Fggy

32. Gluconokinase
   atp c10h12n5o13p3 + d-gluconate → H+ + adp c10h12n5o10p2 + 6-phospho-d-gluconate  (cytosol)
   Genes: Idnk or LOC103158792

Subsystem: PENTOSE PHOSPHATE PATHWAY